Path2Models BMID000000142490: Linoleic acid metabolism
Organism: Escherichia coli O7:K1 str. CE10
1 reaction and 1 gene.
The model assigns no subsystems; reactions are grouped by the KEGG pathway of their KEGG reaction, so a group may be only a fragment of its pathway. Arrows are two-way because the pipeline did not curate directions.

- linoleate + 1-acylglycerophosphocholine <=> a 1,2-diacyl-sn-glycero-3-phosphocholine + H2O in the intracellular. Phosphatidylcholine 2-acylhydrolase (EC 3.1.1.4), encoded by CE10_4471.